Xylene degradation in Pseudoxanthomonas spadix (strain BD-a59)
Subsystem of Path2Models BMID000000141005, a genome-scale metabolic model of Pseudoxanthomonas spadix (strain BD-a59). It holds 29 reactions and 37 genes.
The model assigns no subsystems; reactions are grouped by the KEGG pathway of their KEGG reaction, so a group may be only a fragment of its pathway. Arrows are two-way because the pipeline did not curate directions.

1. R02601, EC 4.2.1.-, 4.2.1.80
   H2O + 2-Hydroxy-2,4-pentadienoate <=> 4-hydroxy-2-oxopentanoate  (intracellular)
   Genes: DSC_09160 or DSC_09365 or MetaCyc_GH5V_1654_MONOMER or MetaCyc_GH5V_1693_MONOMER

2. 4-hydroxy-2-oxopentanoate pyruvate-lyase (acetaldehyde-forming), EC 4.1.3.39
   pyruvate + acetaldehyde <=> 4-hydroxy-2-oxopentanoate  (intracellular)
   Genes: DSC_09375 or MetaCyc_GH5V_1695_MONOMER

3. 3-Methylcatechol:oxygen 2,3-oxidoreductase(decyclizing), EC 1.13.11.-, 1.13.11.2
   H(+) + 2-Hydroxy-6-keto-2,4-heptadienoate <=> 3-methylcatechol + dioxygen  (intracellular)
   Genes: DSC_04410 or DSC_09025 or DSC_09150 or MetaCyc_GH5V_688_MONOMER or MetaCyc_GH5V_1624_MONOMER or MetaCyc_GH5V_1652_MONOMER

4. 1,2-Dihydroxy-6-methylcyclohexa-3,5-dienecarboxylate:NAD+ oxidoreductase (decarboxylating), EC 1.3.1.68
   1,6-dihydroxy-2-methylcyclohexa-2,4-diene-1-carboxylate + NAD(+) <=> NADH(2-) + 3-methylcatechol + CO(2)  (intracellular)
   Genes: DSC_14910

5. 1,6-dihydroxy-5-methylcyclohexa-2,4-dienecarboxylate:NAD+ oxidoreductase (decarboxylating), EC 1.3.1.-
   H(+) + NAD(+) + 1,2-Dihydroxy-3-methylcyclohexa-3,5-dienecarboxylate <=> H(+) + NADH(2-) + 3-methylcatechol + CO(2)  (intracellular)
   Genes: DSC_14910

6. cis-1,2-Dihydroxy-4-methylcyclohexa-3,5-diene-1-carboxylate:NAD+ oxidoreductase (decarboxylating), EC 1.3.1.67
   H(+) + NADH(2-) + CO(2) + 4-methylcatechol <=> H(+) + cis-1,2-dihydroxy-4-methylcyclohexa-3,5-diene-1-carboxylate + NAD(+)  (intracellular)
   Genes: DSC_14910

7. R05290, EC 1.14.12.-, 1.14.12.10
   H(+) + NADH(2-) + p-toluate + dioxygen <=> cis-1,2-dihydroxy-4-methylcyclohexa-3,5-diene-1-carboxylate + NAD(+)  (intracellular)
   Genes: DSC_14915 or DSC_14920 or DSC_14925

8. R05291, EC 1.14.12.-
   H(+) + p-toluate + dioxygen + NADPH <=> cis-1,2-dihydroxy-4-methylcyclohexa-3,5-diene-1-carboxylate + NADP(+)  (intracellular)
   Genes: DSC_14915 or DSC_14920 or DSC_14925

9. cis-1,2-Dihydroxy-4-methylcyclohexa-3,5-diene-1-carboxylate:NADP+ oxidoreductase (decarboxylating), EC 1.3.1.67
   CO(2) + NADPH + 4-methylcatechol <=> cis-1,2-dihydroxy-4-methylcyclohexa-3,5-diene-1-carboxylate + NADP(+)  (intracellular)
   Genes: DSC_14910

10. R05664, EC 1.2.1.28, 1.2.1.7
   H2O + m-tolualdehyde + NADP(+) <=> H(+) + H(+) + m-toluate + NADPH  (intracellular)
   Genes: DSC_14830

11. R05665, EC 1.14.12.-, 1.14.12.10
   H(+) + NADH(2-) + dioxygen + m-toluate <=> NAD(+) + 1,2-Dihydroxy-3-methylcyclohexa-3,5-dienecarboxylate  (intracellular)
   Genes: DSC_14915 or DSC_14920 or DSC_14925

12. acetaldehyde:NAD+ oxidoreductase (CoA-acetylating), EC 1.2.1.10
   H(+) + NADH(2-) + acetyl-CoA(4-) <=> CoA + acetaldehyde + NAD(+)  (intracellular)
   Genes: DSC_09370 or MetaCyc_GH5V_1311_MONOMER or MetaCyc_GH5V_1359_MONOMER or MetaCyc_GH5V_1606_MONOMER or MetaCyc_GH5V_1694_MONOMER or MetaCyc_GH5V_2768_MONOMER

13. R05428, EC 1.14.12.-
   H(+) + NADH(2-) + dioxygen + o-toluate <=> 1,6-dihydroxy-2-methylcyclohexa-2,4-diene-1-carboxylate + NAD(+)  (intracellular)
   Genes: DSC_14915 or DSC_14920 or DSC_14925

14. 4-Methylbenzyl alcohol:NAD+ oxidoreductase, EC 1.1.1.90
   H(+) + NADH(2-) + p-tolualdehyde <=> 4-methylbenzyl alcohol + NAD(+)  (intracellular)
   Genes: DSC_14825 or MetaCyc_GH5V_1645_MONOMER

15. R05288, EC 1.14.15.-
   H2O + 4-methylbenzyl alcohol + NAD(+) <=> H(+) + NADH(2-) + p-xylene + dioxygen  (intracellular)
   Genes: DSC_14810 or DSC_14805

16. R05347, EC 1.1.1.90
   H(+) + NADH(2-) + m-tolualdehyde <=> 3-methylbenzyl alcohol + NAD(+)  (intracellular)
   Genes: DSC_14825 or MetaCyc_GH5V_1645_MONOMER

17. R05443, EC 1.14.15.-
   H2O + 3-methylbenzyl alcohol + NAD(+) <=> H(+) + NADH(2-) + m-xylene + dioxygen  (intracellular)
   Genes: DSC_14810 or DSC_14805

18. R05348, EC 1.1.1.90
   H(+) + NADH(2-) + o-tolualdehyde <=> 2-Methylbenzyl alcohol + NAD(+)  (intracellular)
   Genes: DSC_14825

19. R05442, EC 1.14.15.-
   H2O + 2-Methylbenzyl alcohol + NAD(+) <=> H(+) + NADH(2-) + dioxygen + o-xylene  (intracellular)
   Genes: DSC_14810 or DSC_14805

20. R05247, EC 1.13.11.-, 1.14.12.-
   H(+) + NADH(2-) + dioxygen + p-cumate <=> cis-5,6-dihydroxy-4-isopropylcyclohexa-1,3-dienecarboxylate + NAD(+)  (intracellular)
   Genes: DSC_05780 or DSC_09125 or DSC_09340 or DSC_09345 or DSC_14595 or DSC_14870

21. R05266, EC 1.14.13.-
   H2O + p-cumic alcohol + NAD(+) <=> H(+) + NADH(2-) + dioxygen + p-cymene  (intracellular)
   Genes: DSC_14805

22. 2-hydroxy-5-methyl-cis,cis-muconic semialdehyde:NAD+ 6-oxidoreductase, EC 1.2.1.32
   H2O + 2-Hydroxy-5-methyl-cis,cis-muconic semialdehyde + NAD(+) <=> H(+) + H(+) + NADH(2-) + 2-Hydroxy-5-methyl-cis,cis-muconate  (intracellular)
   Genes: DSC_09155

23. 2-Hydroxy-5-methyl-cis,cis-muconate 2-Oxo-5-methyl-cis-muconate isomerase, EC 5.3.2.-
   2-Hydroxy-5-methyl-cis,cis-muconate <=> 5-methyl-2-oxo-3-hexene-1,6-dioate  (intracellular)
   Genes: DSC_09170 or DSC_15510

24. 2-Oxo-5-methyl-cis-muconate carboxy-lyase, EC 4.1.1.77
   H(+) + 5-methyl-2-oxo-3-hexene-1,6-dioate <=> CO(2) + 2-Hydroxy-cis-hex-2,4-dienoate  (intracellular)
   Genes: DSC_09165

25. R05297, EC 4.2.1.132, 4.2.1.80
   2-Hydroxy-cis-hex-2,4-dienoate + H2O <=> 4-hydroxy-2-oxohexanoate  (intracellular)
   Genes: DSC_09160 or DSC_09365

26. R05298, EC 4.1.3.-, 4.1.3.39
   pyruvate + propanal <=> 4-hydroxy-2-oxohexanoate  (intracellular)
   Genes: DSC_09375 or MetaCyc_GH5V_1695_MONOMER

27. 4-Methylcatechol:oxygen 2,3-oxidoreductase(decyclizing), EC 1.13.11.2
   H(+) + 2-Hydroxy-5-methyl-cis,cis-muconic semialdehyde <=> dioxygen + 4-methylcatechol  (intracellular)
   Genes: DSC_04410 or DSC_09025 or DSC_09150 or MetaCyc_GH5V_688_MONOMER or MetaCyc_GH5V_1624_MONOMER or MetaCyc_GH5V_1652_MONOMER

28. R05663, EC 1.2.1.28, 1.2.1.7
   H2O + NADP(+) + o-tolualdehyde <=> H(+) + H(+) + NADPH + o-toluate  (intracellular)
   Genes: DSC_14830

29. p-Methylbenzaldehyde:NADP+ oxidoreductase, EC 1.2.1.28, 1.2.1.7
   H2O + p-tolualdehyde + NADP(+) <=> H(+) + H(+) + p-toluate + NADPH  (intracellular)
   Genes: DSC_14830

Genes: DSC_09375, MetaCyc_GH5V_1695_MONOMER, DSC_09160, DSC_09365, MetaCyc_GH5V_1654_MONOMER, MetaCyc_GH5V_1693_MONOMER, DSC_09370, MetaCyc_GH5V_1311_MONOMER, MetaCyc_GH5V_1359_MONOMER, MetaCyc_GH5V_1606_MONOMER, MetaCyc_GH5V_1694_MONOMER, MetaCyc_GH5V_2768_MONOMER, DSC_14915, DSC_14920, DSC_14925, DSC_14910, DSC_14830, DSC_14825, MetaCyc_GH5V_1645_MONOMER, DSC_14810, DSC_14805, DSC_05780, DSC_09125, DSC_09340, DSC_09345, DSC_14595, DSC_14870, DSC_04410, DSC_09025, DSC_09150, MetaCyc_GH5V_688_MONOMER, MetaCyc_GH5V_1624_MONOMER, MetaCyc_GH5V_1652_MONOMER, DSC_09155, DSC_09170, DSC_15510, DSC_09165